Path2Models BMID000000141761: Glycine, serine and threonine metabolism
Organism: Sulfuricurvum kujiense (strain ATCC BAA-921 / DSM 16994 / JCM 11577 / YK-1)
20 reactions and 35 genes.
The model assigns no subsystems; reactions are grouped by the KEGG pathway of their KEGG reaction, so a group may be only a fragment of its pathway. Arrows are two-way because the pipeline did not curate directions.

reaction | equation | compartment | EC | gene rule | PMID
MNXR861_i: ATP:L-aspartate 4-phosphotransferase | ATP + L-aspartate(1-) ⇌ 4-phosphonato-L-aspartic acid(2-) + ADP | intracellular | 2.7.2.4 | Sulku_0602 or MetaCyc_GHTQ_616_MONOMER | -
MNXR832_i: L-Aspartate-4-semialdehyde:NADP+ oxidoreductase (phosphorylating) | H(+) + 4-phosphonato-L-aspartic acid(2-) + NADPH ⇌ L-aspartate 4-semialdehyde + NADP(+) + phosphate | intracellular | 1.2.1.11 | Sulku_2087 or MetaCyc_GHTQ_2129_MONOMER | -
MNXR3044_i: L-Homoserine:NAD+ oxidoreductase | H(+) + NADH(2-) + L-aspartate 4-semialdehyde ⇌ L-homoserine zwitterion + NAD(+) | intracellular | 1.1.1.3 | Sulku_2298 | -
MNXR3047_i: ATP:L-homoserine O-phosphotransferase | H(+) + O-phosphonato-L-homoserine(2-) + ADP ⇌ ATP + L-homoserine zwitterion | intracellular | 2.7.1.39 | Sulku_0028 or Sulku_0458 or MetaCyc_GHTQ_472_MONOMER | -
MNXR3045_i: L-homoserine:NADP+ oxidoreductase | H(+) + L-aspartate 4-semialdehyde + NADPH ⇌ L-homoserine zwitterion + NADP(+) | intracellular | 1.1.1.3 | Sulku_2298 or MetaCyc_GHTQ_2349_MONOMER | -
MNXR4184_i: 3-Phospho-D-glycerate:NAD+ 2-oxidoreductase | H(+) + NADH(2-) + 3-phospho-hydroxypyruvate ⇌ 3-phospho-D-glycerate + NAD(+) | intracellular | 1.1.1.95 | Sulku_0886 or Sulku_2398 or MetaCyc_GHTQ_912_MONOMER | -
MNXR4195_i: 2-Phospho-D-glycerate 2,3-phosphomutase | 3-phospho-D-glycerate ⇌ 2-phospho-D-glycerate | intracellular | 5.4.2.1, 5.4.2.4 | Sulku_0020 or Sulku_0362 or MetaCyc_GHTQ_20_MONOMER or MetaCyc_GHTQ_374_MONOMER | -
MNXR5057_i: L-threonine:NAD+ oxidoreductase | 2 H(+) + NADH(2-) + L-2-amino-3-oxobutanoate ⇌ L-threonine zwitterion + NAD(+) | intracellular | 1.1.1.103 | - | -
MNXR5058_i: L-threonine ammonia-lyase (2-oxobutanoate-forming) | NH4(+) + 2-oxobutanoate ⇌ L-threonine zwitterion | intracellular | 4.3.1.19 | Sulku_1439 or MetaCyc_GHTQ_1470_MONOMER | -
MNXR5064_i: O-phospho-L-homoserine phosphate-lyase (adding water;L-threonine-forming) | O-phosphonato-L-homoserine(2-) + H2O ⇌ L-threonine zwitterion + phosphate | intracellular | 4.2.3.1, 4.2.99.2 | Sulku_1019 or MetaCyc_GHTQ_1045_MONOMER | -
MNXR4486_i: O-phospho-L-serine phosphohydrolase | H2O + O-phospho-L-serine ⇌ L-serine + phosphate | intracellular | 3.1.3.2, 3.1.3.26, 3.1.3.3, 3.1.3.8 | Sulku_1886 or MetaCyc_GHTQ_1920_MONOMER | -
MNXR2619_i: 5,10-Methylenetetrahydrofolate:glycine hydroxymethyltransferase | (6R)-5,10-methylenetetrahydrofolate + H2O + glycine ⇌ L-serine + (6S)-5,6,7,8-tetrahydrofolate | intracellular | 2.1.2.1 | Sulku_1163 or Sulku_2669 or MetaCyc_GHTQ_1189_MONOMER or MetaCyc_GHTQ_2730_MONOMER | -
MNXR4812_i: L-serine ammonia-lyase | NH4(+) + pyruvate ⇌ L-serine | intracellular | 4.2.1.13, 4.3.1.15, 4.3.1.17, 4.3.1.19 | Sulku_1439 | -
MNXR58187_i: CDP-diacylglycerol:L-serine 3-phosphatidyltransferase | H(+) + CMP + 3-sn-phosphatidyl-L-serine ⇌ a CDP-diacylglycerol + L-serine | intracellular | 2.7.8.8 | Sulku_0550 or Sulku_1891 or MetaCyc_GHTQ_1925_MONOMER | -
MNXR5139_i: L-serine hydro-lyase [adding 1-C-(indol-3-yl)glycerol 3-phosphate; L-tryptophan and glyceraldehyde-3-phosphate-forming] | H2O + D-glyceraldehyde 3-phosphate + L-tryptophan zwitterion ⇌ L-serine + (1S,2R)-1-C-(indol-3-yl)glycerol 3-phosphate(2-) | intracellular | 4.2.1.20 | Sulku_1566 or Sulku_1983 or MetaCyc_GHTQ_1598_MONOMER or MetaCyc_GHTQ_2024_MONOMER | -
MNXR5465_i: L-Serine:glyoxylate aminotransferase | L-serine + glyoxylate ⇌ glycine + 3-hydroxypyruvate | intracellular | 2.6.1.45 | Sulku_1163 or Sulku_2669 | -
MNXR55550_i: S-aminomethyldihydrolipoylprotein:(6S)-tetrahydrofolate aminomethyltransferase (ammonia-forming) | NH4(+) + dihydrolipoylprotein + (6R)-5,10-methylenetetrahydrofolate ⇌ (6S)-5,6,7,8-tetrahydrofolate + S(8)-aminomethyldihydrolipoylprotein | intracellular | 2.1.2.10 | Sulku_1163 or Sulku_2669 | -
MNXR949_i: Trimethylaminoacetate:L-homosysteine S-methyltransferase | homocysteine zwitterion + betaine ⇌ N,N-dimethylglycine zwitterion + L-methionine zwitterion | intracellular | 2.1.1.5 | Sulku_0142 or Sulku_2714 | -
MNXR314_i: aminoacetone:oxygen oxidoreductase(deaminating) | NH4(+) + hydrogen peroxide + methylglyoxal ⇌ ammonioacetone + H2O + dioxygen | intracellular | 1.4.3.21, 1.4.3.4 | - | -
MNXR32268_i: 3-Phosphoserine:2-oxoglutarate aminotransferase | 2-oxoglutarate + O-phospho-L-serine ⇌ 3-phospho-hydroxypyruvate + L-glutamate | intracellular | 2.6.1.52 | - | -